Pathway: Toluene degradation - Micromonospora sp. FIMYZ51
KEGG pathway micf00623
Organism: Micromonospora sp. FIMYZ51 (Prokaryotes > Bacteria > Actinomycetota > Micromonospora)
Projected from a reference pathway through KEGG orthologs, so not all of it need apply to this organism.
Only part of this genome's gene assignments is listed here.
Class: Metabolism > Xenobiotics biodegradation and metabolism

Reactions:
3-Chloro-2-methyldienelactone => 3-Chloro-2-methylmaleylacetate. 3-Chloro-2-methyldienelactone + H2O <=> 3-Chloro-2-methylmaleylacetate (R09220, EC 3.1.1.45). Catalysed by carboxymethylenebutenolidase: QQG74_04685.
2-Chloro-5-methyl-cis-dienelactone => 2-Chloro-5-methylmaleylacetate. 2-Chloro-5-methyl-cis-dienelactone + H2O <=> 2-Chloro-5-methylmaleylacetate (R09222, EC 3.1.1.45). Catalysed by carboxymethylenebutenolidase: QQG74_04685.
